AGORA2 Pseudomonas stutzeri NF13, a genome-scale metabolic model of Pseudomonas stutzeri NF13: subsystems with one or two reactions
Reactions are grouped by the subsystem they have in other AGORA2 strains.

Carbon fixation pathways in prokaryotes
1. 3-Hydroxypropionyl-CoA hydro-lyase (3HPCOAHL)
   3-hydroxypropanoyl-CoA(4-) ⇌ Water + acryloyl-CoA(4-)  (cytoplasm)
   Genes: B381_RS18345 or B381_RS19580 or B381_RS00070 or B381_RS16595 or B381_RS16180

Aminobenzoate degradation
1. Acylamide aminohydrolase (BZAMAH), EC 3.5.1.4
   Benzamide + Water → benzoate + Ammonium  (cytoplasm)
   Genes: B381_RS01975

Transport, extracellular
1. Benzamide diffusion extracellular to periplasm (BZAMtex)
   Benzamide [extracellular] ⇌ Benzamide [periplasm]
2. NADH:flavorubredoxin oxidoreductase (NHFRBO), EC 1.7.1.14
   proton + Nicotinamide adenine dinucleotide - reduced + 2 Nitric oxide → Water + Nitrous oxide + Nicotinamide adenine dinucleotide  (cytoplasm)
   Genes: B381_RS09120 or B381_RS04195 or B381_RS09125 or B381_RS06510

Nucleotide sugar metabolism
1. Glucose-1-Phosphate Thymidylyltransferase (G1PTT), EC 2.7.7.24
   dTTP + D-Glucose 1-phosphate + proton → dTDP-glucose(2-) + Diphosphate  (cytoplasm)
   Genes: B381_RS19925 or B381_RS06550
2. DTDPglucose 4, 6-Dehydratase (TDPGDH), EC 4.2.1.46
   dTDP-glucose(2-) → dTDP-4-dehydro-6-deoxy-alpha-D-glucose(2-) + Water  (cytoplasm)
   Genes: B381_RS19920 or B381_RS06560

Galactose metabolism
1. UTP-Glucose-1-Phosphate Uridylyltransferase (GALU), EC 2.7.7.9
   D-Glucose 1-phosphate + proton + UTP ⇌ Diphosphate + UDPglucose  (cytoplasm)
   Genes: B381_RS09370
2. UDPglucose 4-Epimerase (UDPG4E), EC 5.1.3.2
   UDPglucose ⇌ UDP-D-galactose(2-)  (cytoplasm)
   Genes: B381_RS13460 or B381_RS21475 or B381_RS20825 or B381_RS08300

tRNA Charging
1. glutamyl-tRNA reductase (GLUTRR), EC 1.2.1.70
   L-Glutamyl-tRNA(Glu) + proton + Nicotinamide adenine dinucleotide phosphate - reduced → L-Glutamate 1-semialdehyde + Nicotinamide adenine dinucleotide phosphate + tRNA (Glu)  (cytoplasm)
   Genes: B381_RS07945
2. Glutamyl-tRNA synthetase (GLUTRS), EC 6.1.1.17
   ATP + L-glutamate + tRNA (Glu) → AMP + L-Glutamyl-tRNA(Glu) + Diphosphate  (cytoplasm)
   Genes: B381_RS05665

Miscellaneous
1. Carboxylic Acid Dissociation (H2CO3D), EC 4.2.1.1
   Carbon dioxide + Water ⇌ proton + Bicarbonate  (cytoplasm)
   Genes: B381_RS04935 or B381_RS20270 or B381_RS00630

Biosynthesis of siderophore group nonribosomal peptides
1. isochorismatase (ICHORT), EC 3.3.2.1
   Water + Isochorismate → 2,3-Dihydro-2,3-dihydroxybenzoate + Pyruvate  (cytoplasm)
   Genes: B381_RS01925 or B381_RS08785 or B381_RS00250

Squalene and cholesterol synthesis
1. Isopentenyl-Diphosphate D-Isomerase (IPDDI), EC 5.3.3.2
   Isopentenyl diphosphate ⇌ Dimethylallyl diphosphate  (cytoplasm)
   Genes: B381_RS13645

Oxidative phosphorylation
1. Inorganic Diphosphatase (PPA), EC 3.6.1.1
   Water + Diphosphate → proton + 2 hydrogenphosphate  (cytoplasm)
   Genes: B381_RS03395

Selenoamino acid metabolism
1. Selenophosphate Synthase (SELNPS), EC 2.7.9.3
   ATP + Water + Selenide → AMP + hydrogenphosphate + Selenophosphate  (cytoplasm)
   Genes: B381_RS16260